Ecoli_iAF1260.glc.l3 (cnapy-org/metabolic-pathway-maps): Exchange and demand reactions
Organism: an organism or community that the file does not name
302 reactions.

Boundary reactions, extraorganism, leaves the system: (R)-Propane-1,2-diol; Hydrogen peroxide; L-Alanine; O-Phospho-L-serine; L-Aspartate; Glycolate; Trehalose; Acetoacetate; Maltotriose; L-Homoserine; ferroxamine minus Fe(3); 2',3'-Cyclic GMP; fructoselysine; Phenylpropanoate; AMP; phosphoethanolamine KDO(2)-lipid (A); D-Glucosamine; 3-hydroxycinnamic acid; L-Isoleucine; sulfur dioxide; UMP; Uracil; hepta-acylated KDO(2)-lipid (A); D-Glucuronate 1-phosphate; Guanine; UDP-N-acetyl-D-glucosamine; Hg2+; NMN; coprogen; Oxidized glutathione; Uridine; Deoxycytidine; Glycerophosphoglycerol; sn-Glycero-3-phospho-1-inositol; sn-Glycero-3-phosphocholine; N-Acetyl-D-glucosamine(anhydrous)N-Acetylmuramic acid; sn-Glycero-3-phosphoethanolamine; Sulfite; Cu+; GMP; Hexadecenoate (n-C16:1); Glycerophosphoserine; Pyruvate; 2,3-diaminopropionate; D-Serine; core oligosaccharide lipid A; L-Leucine; 3,4-Dihydroxyphenylacetaldehyde; Reduced glutathione; Hydrogen cyanide; D-Xylose; Deoxyadenosine; (R)-Pantothenate; Indole; L-Fucose; IMP; Phosphotyrosine; Cytosine; S-Methyl-L-methionine; N-Acetyl-D-mannosamine; Maltohexaose; L-Lactate; L-Galactonate; Xanthosine; ferroxamine; meso-2,6-Diaminoheptanedioate; D-Galactonate; Thymine; Glycerol 3-phosphate; L-Glutamine; Dimethyl sulfide; octadecanoate (n-C18:0); L-Tyrosine; Putrescine; Deoxyuridine; (enterobacterial common antigen)x4 core oligosaccharide lipid A; Dimethyl sulfoxide; L-Serine; Formaldehyde; N-Acetyl-D-galactosamine 1-phosphate; ethanesulfonate; Deoxyinosine; Fumarate; L-Methionine Sulfoxide; L-Proline; N-Acetyl-D-glucosamine 1-phosphate; Urea; L-Tryptophan; Protoheme; N-Acetylmuramate; D-Fructuronate; L-Threonine O-3-phosphate; Trimethylamine N-oxide; D-Glucarate; N-Acetyl-D-galactosamine; Adenine; 5-Dehydro-D-gluconate; Cadmium; 2-Oxoglutarate; Adenosylcobalamin; Dihydroxyacetone; L-alanine-D-glutamate-meso-2,6-diaminoheptanedioate; Sucrose; L-Arabinose; UDPgalactose; D-Methionine; D-Malate; L-Xylulose; dTMP; psicoselysine; (O16 antigen)x4 core oligosaccharide lipid A; Inosine; L-tartrate; Adenosine; Galactitol; (R)-Glycerate; GDP; L-Malate; 2-Dehydro-3-deoxy-D-gluconate; D-Glucose 1-phosphate; Agmatine; Ferrichrome; UDP-N-acetyl-D-galactosamine; Acetaldehyde; Phenylacetaldehyde; L-Lysine; D-Glucuronate; aerobactin minus Fe3; L-alanine-D-glutamate-meso-2,6-diaminoheptanedioate-D-alanine; ferric 2,3-dihydroxybenzoylserine; Enterochelin; sulfoacetate; Fe(III)hydroxamate; Glycine; cold adapted KDO(2)-lipid (A); (S)-Propane-1,2-diol; Thiamin; 3'-UMP; L-Valine; D-Mannose 6-phosphate; dUMP; D-Fructose 6-phosphate; Thiocyanate; coprogen unloaded (no Fe(III)); 2',3'-Cyclic AMP; 3-(3-hydroxy-phenyl)propionate; alpha-D-Galactose 1-phosphate; L-methionine-R-sulfoxide; Superoxide anion; Xanthine.
Boundary reactions, extraorganism, leaves the system: tetradecenoate (n-C14:1); 1,5-Diaminopentane; dAMP; O-Acetyl-L-serine; Succinate; 2',3'-Cyclic CMP; L-Threonine; KDO(2)-lipid (A); GTP; Guanosine; myo-Inositol hexakisphosphate; Spermidine; Phenethylamine; tetradecanoate (n-C14:0); L-Histidine; N-Acetylneuraminate; dIMP; Propionate (n-C3:0); alpha-D-Ribose 5-phosphate; 1,4-alpha-D-glucan; L-Lyxose; Nitrite; L-Prolinylglycine; butanesulfonate; Choline; Glycerol; Allantoin; dGMP; Nicotinate; L-Phenylalanine; Cyanate; L-Carnitine; H2; L-Asparagine; UDP-D-glucuronate; Acetate; Thymidine; L-Cysteine; Citrate; D-Allose; 4-Hydroxyphenylacetaldehyde; Ethanolamine; 4-Amino-4-deoxy-L-arabinose modified core oligosaccharide lipid A; Deoxyguanosine; Fe(III)hydoxamate, unloaded; Phosphonate; 2',3'-Cyclic UMP; UDPglucose; Ornithine; Lactose; Glycerol 2-phosphate; Nitrate; Melibiose; gamma-butyrobetaine; hepta-acylated core oligosaccharide lipid A (E. coli); Hexanoate (n-C6:0); Glycine betaine; Shikimate; Formate; Thiosulfate; D-Glyceraldehyde; Dopamine; octanoate (n-C8:0); Xanthosine 5'-phosphate; D-Glucosamine 6-phosphate; Fe(III)dicitrate; Taurine; arsenite; Cys-Gly; D-Galacturonate; L-Methionine; D-Mannitol; Cobinamide; beta D-Galactose; silver; D-Mannose; Orotate; L-Arginine; L-Idonate; KDO(2)-lipid IV(A); Maltopentaose; D-Sorbitol; 3'-AMP; Cytidine; Ethanol; nickel; Hypoxanthine; Propanal; D-Gluconate; 2(alpha-D-Mannosyl)-D-glycerate; Dodecanoate (n-C12:0); D-Galactarate; myo-Inositol; D-Alanyl-D-alanine; D-Glucose 6-phosphate; D-Ribose; CMP; L-Ascorbate; 3'-GMP; Hexadecanoate (n-C16:0); 4-Aminobutanoate; octadecenoate (n-C18:1); D-Lactate; Aerobactin; L-Glutamate; N-Acetyl-D-glucosamine; D-Fructose; Maltose; Nitrous oxide; L-Rhamnose; Ferrichrome minus Fe(III); Nitric oxide; Decanoate (n-C10:0); Fe-enterobactin; Butyrate (n-C4:0); methanesulfonate; Hydrogen sulfide; 3'-cmp; beta-Alanine; Tyramine; dCMP; D-Alanine; Isethionic acid; Maltotetraose; trimethylamine; D-Galactose; D-Cysteine.
Boundary reactions, extraorganism, both ways: Fe3+; Molybdate; Chloride; Sulfate; H2O; Fe2+; Calcium; Phosphate; D-Glucose; Co2+; Cob(I)alamin; H+; Ammonium; potassium; Zinc; Cu2+; Sodium; magnesium; tungstate; CO2; Mn2+; O2.
Boundary reactions, cytosol, leaves the system: 4-hydroxy-5-methyl-3(2H)-furanone; Aminoacetaldehyde; Oxamate.